EC_HMR_wBiomass (SysBioChalmers/EnzymeConstrained_humanModels): Glycosphingolipid biosynthesis-lacto and neolacto series
Organism: Homo sapiens
8 reactions.
The model file names no subsystems; reactions are grouped by the subsystem or pathway that their identifiers have in BiGG, VMH, KEGG or MetaCyc, so a group may be only a fragment of its pathway.

1. HMR_0865
   lc4Cer + UDP-galactose → G00038 + UDP  (cytosol)

2. HMR_0879
   paragloboside + UDP-galactose → nLc5Cer(G00051) + UDP  (cytosol)

3. HMR_0885
   type II A antigen + UDP-galactose → G00057 + UDP  (cytosol)

4. HMR_0892
   nLc7Cer + UDP-galactose → nLc8Cer + UDP  (cytosol)

5. HMR_0903
   G00072 + UDP-galactose → G00073 + UDP  (cytosol)

6. HMR 0907
   G00077 + UDP-galactose → iso-nLc8Cer + UDP  (cytosol)

7. UDP-Alpha-D-Galactose:Sphingosine 1-Beta-Galactosyltransferase
   sphingosine + UDP-galactose → psychosine + UDP  (cytosol)

8. (reversible)
   psychosine + UDP → sphingosine + UDP-galactose  (cytosol)